One subsystem of scoGEM, a genome-scale metabolic model of Streptomyces coelicolor A3(2): 2 reactions and 1 gene.
The model file names no subsystems; reactions are grouped by the subsystem or pathway that their identifiers have in BiGG, VMH, KEGG or MetaCyc, so a group may be only a fragment of its pathway.

reaction | equation | compartment | EC | gene rule | PMID
D-Arginine:oxygen oxidoreductase (deaminating) | D-arginine + H2O + O2 <=> 5-guanidino-2-oxopentanoate + Hydrogen peroxide + Ammonium | cytoplasm | 1.4.3.3 | SCO6740 | -
D-Ornithine:oxygen oxidoreductase (deaminating) | H2O + O2 + D-ornithine <=> 5-amino-2-oxopentanoate + Hydrogen peroxide + Ammonium | cytoplasm | 1.4.3.3 | SCO6740 | -

Subsystem: D-Arginine and D-ornithine metabolism